Model Exported from COBRA Toolbox (emilpaulitz/PCM): Water-water cycle (part 20 of 206)
Organism: an organism or community that the file does not name
4779 reactions and 70 genes.

472. photosystem II, EC 1.10.3.9
   2 H2O, water [chloroplast] + 4 H+, proton [chloroplast] + 4 Photon [chloroplast] + 2 Plastoquinone-9 [chloroplast] + 0.00847227 prot_G00024 [chloroplast] + 0.00585607 prot_G00137 [chloroplast] + 0.00852701 prot_G00232 [chloroplast] + 0.0043989 prot_G00284 [chloroplast] + 0.00411388 prot_G00503 [chloroplast] + 0.00354605 prot_G00579 [chloroplast] + 0.00334461 prot_G00816 [chloroplast] + 0.00747528 prot_G01199 [chloroplast] + 0.0106338 prot_G01365 [chloroplast] + 0.0162694 prot_G01576 [chloroplast] + 0.0033811 prot_G01740 [chloroplast] + 0.0118793 prot_G01761 [chloroplast] + 0.014829 prot_G01779 [chloroplast] + 0.0144323 prot_P56761 [chloroplast] + 0.00342562 prot_P56779 [chloroplast] + 0.00150243 prot_P56781 [chloroplast] + 0.0025454 prot_P56782 [chloroplast] + 0.00239724 prot_P56790 [chloroplast] + 0.00163125 prot_P60129 [chloroplast] + 0.00139477 prot_P61839 [chloroplast] + 0.00161446 prot_P62095 [chloroplast] + 0.00152104 prot_P62100 [chloroplast] + 0.00138054 prot_P62109 [chloroplast] + 0.00172321 prot_P62113 [chloroplast] => O2, oxygen [chloroplast] + 4 H+, proton [thylakoidLumen] + 2 Plastoquinol-9 [chloroplast]
   Genes: ATTanz_1_CG10430 and ATTanz_1_CG10730 and ATTanz_1_CG11160 and ATTanz_1_CG12230 and ATTanz_1_1G15490 and ATTanz_1_1G42390 and ATTanz_1_1G59910 and ATTanz_1_1G70640 and ATTanz_1_2G14190 and ATTanz_1_2G29960 and ATTanz_1_3G30260 and ATTanz_1_4G14150 and ATTanz_1_5G66040 and AtCg00070 and AtCg00080 and AtCg00220 and AtCg00270 and AtCg00300 and AtCg00550 and AtCg00560 and AtCg00570 and AtCg00580 and AtCg00690 and AtCg00700

473. photosystem II, EC 1.10.3.9
   2 H2O, water [chloroplast] + 4 H+, proton [chloroplast] + 4 Photon [chloroplast] + 2 Plastoquinone-9 [chloroplast] + 0.00847227 prot_G00024 [chloroplast] + 0.00585607 prot_G00137 [chloroplast] + 0.00852701 prot_G00232 [chloroplast] + 0.0043989 prot_G00284 [chloroplast] + 0.00411388 prot_G00503 [chloroplast] + 0.00354605 prot_G00579 [chloroplast] + 0.00334461 prot_G00816 [chloroplast] + 0.00747528 prot_G01199 [chloroplast] + 0.0106338 prot_G01365 [chloroplast] + 0.0162694 prot_G01576 [chloroplast] + 0.0033811 prot_G01636 [chloroplast] + 0.0266649 prot_G01698 [chloroplast] + 0.0118793 prot_G01761 [chloroplast] + 0.0144323 prot_P56761 [chloroplast] + 0.00342562 prot_P56779 [chloroplast] + 0.00150243 prot_P56781 [chloroplast] + 0.0025454 prot_P56782 [chloroplast] + 0.00239724 prot_P56790 [chloroplast] + 0.00163125 prot_P60129 [chloroplast] + 0.00139477 prot_P61839 [chloroplast] + 0.00161446 prot_P62095 [chloroplast] + 0.00152104 prot_P62100 [chloroplast] + 0.00138054 prot_P62109 [chloroplast] + 0.00172321 prot_P62113 [chloroplast] => O2, oxygen [chloroplast] + 4 H+, proton [thylakoidLumen] + 2 Plastoquinol-9 [chloroplast]
   Genes: ATTanz_1_CG10540 and ATTanz_1_CG10730 and ATTanz_1_CG11040 and ATTanz_1_CG12230 and ATTanz_1_1G15490 and ATTanz_1_1G42390 and ATTanz_1_1G59910 and ATTanz_1_1G70640 and ATTanz_1_2G14190 and ATTanz_1_2G29960 and ATTanz_1_3G30260 and ATTanz_1_4G14150 and ATTanz_1_5G66040 and AtCg00070 and AtCg00080 and AtCg00220 and AtCg00270 and AtCg00300 and AtCg00550 and AtCg00560 and AtCg00570 and AtCg00580 and AtCg00690 and AtCg00700

474. photosystem II, EC 1.10.3.9
   2 H2O, water [chloroplast] + 4 H+, proton [chloroplast] + 4 Photon [chloroplast] + 2 Plastoquinone-9 [chloroplast] + 0.00847227 prot_G00024 [chloroplast] + 0.00585607 prot_G00137 [chloroplast] + 0.00852701 prot_G00232 [chloroplast] + 0.0043989 prot_G00284 [chloroplast] + 0.00411388 prot_G00503 [chloroplast] + 0.00354605 prot_G00579 [chloroplast] + 0.00334461 prot_G00816 [chloroplast] + 0.00747528 prot_G01199 [chloroplast] + 0.0106338 prot_G01365 [chloroplast] + 0.0033811 prot_G01568 [chloroplast] + 0.0170967 prot_G01639 [chloroplast] + 0.0118793 prot_G01761 [chloroplast] + 0.014829 prot_G01779 [chloroplast] + 0.0144323 prot_P56761 [chloroplast] + 0.00342562 prot_P56779 [chloroplast] + 0.00150243 prot_P56781 [chloroplast] + 0.0025454 prot_P56782 [chloroplast] + 0.00239724 prot_P56790 [chloroplast] + 0.00163125 prot_P60129 [chloroplast] + 0.00139477 prot_P61839 [chloroplast] + 0.00161446 prot_P62095 [chloroplast] + 0.00152104 prot_P62100 [chloroplast] + 0.00138054 prot_P62109 [chloroplast] + 0.00172321 prot_P62113 [chloroplast] => O2, oxygen [chloroplast] + 4 H+, proton [thylakoidLumen] + 2 Plastoquinol-9 [chloroplast]
   Genes: ATTanz_1_CG10430 and ATTanz_1_CG10930 and ATTanz_1_CG10940 and ATTanz_1_CG12230 and ATTanz_1_1G15490 and ATTanz_1_1G42390 and ATTanz_1_1G59910 and ATTanz_1_1G70640 and ATTanz_1_2G14190 and ATTanz_1_2G29960 and ATTanz_1_3G30260 and ATTanz_1_4G14150 and ATTanz_1_5G66040 and AtCg00070 and AtCg00080 and AtCg00220 and AtCg00270 and AtCg00300 and AtCg00550 and AtCg00560 and AtCg00570 and AtCg00580 and AtCg00690 and AtCg00700

475. photosystem II, EC 1.10.3.9
   2 H2O, water [chloroplast] + 4 H+, proton [chloroplast] + 4 Photon [chloroplast] + 2 Plastoquinone-9 [chloroplast] + 0.00847227 prot_G00024 [chloroplast] + 0.00585607 prot_G00137 [chloroplast] + 0.00852701 prot_G00232 [chloroplast] + 0.0043989 prot_G00284 [chloroplast] + 0.00411388 prot_G00503 [chloroplast] + 0.00354605 prot_G00579 [chloroplast] + 0.00334461 prot_G00816 [chloroplast] + 0.00747528 prot_G01199 [chloroplast] + 0.0106338 prot_G01365 [chloroplast] + 0.0162694 prot_G01576 [chloroplast] + 0.0266649 prot_G01619 [chloroplast] + 0.0033811 prot_G01636 [chloroplast] + 0.0118793 prot_G01761 [chloroplast] + 0.0144323 prot_P56761 [chloroplast] + 0.00342562 prot_P56779 [chloroplast] + 0.00150243 prot_P56781 [chloroplast] + 0.0025454 prot_P56782 [chloroplast] + 0.00239724 prot_P56790 [chloroplast] + 0.00163125 prot_P60129 [chloroplast] + 0.00139477 prot_P61839 [chloroplast] + 0.00161446 prot_P62095 [chloroplast] + 0.00152104 prot_P62100 [chloroplast] + 0.00138054 prot_P62109 [chloroplast] + 0.00172321 prot_P62113 [chloroplast] => O2, oxygen [chloroplast] + 4 H+, proton [thylakoidLumen] + 2 Plastoquinol-9 [chloroplast]
   Genes: ATTanz_1_CG10500 and ATTanz_1_CG10730 and ATTanz_1_CG11040 and ATTanz_1_CG12230 and ATTanz_1_1G15490 and ATTanz_1_1G42390 and ATTanz_1_1G59910 and ATTanz_1_1G70640 and ATTanz_1_2G14190 and ATTanz_1_2G29960 and ATTanz_1_3G30260 and ATTanz_1_4G14150 and ATTanz_1_5G66040 and AtCg00070 and AtCg00080 and AtCg00220 and AtCg00270 and AtCg00300 and AtCg00550 and AtCg00560 and AtCg00570 and AtCg00580 and AtCg00690 and AtCg00700

476. photosystem II, EC 1.10.3.9
   2 H2O, water [chloroplast] + 4 H+, proton [chloroplast] + 4 Photon [chloroplast] + 2 Plastoquinone-9 [chloroplast] + 0.00847227 prot_G00024 [chloroplast] + 0.00585607 prot_G00137 [chloroplast] + 0.00852701 prot_G00232 [chloroplast] + 0.0043989 prot_G00284 [chloroplast] + 0.00411388 prot_G00503 [chloroplast] + 0.00354605 prot_G00579 [chloroplast] + 0.00334461 prot_G00816 [chloroplast] + 0.00747528 prot_G01199 [chloroplast] + 0.0106338 prot_G01365 [chloroplast] + 0.0033811 prot_G01568 [chloroplast] + 0.0162694 prot_G01576 [chloroplast] + 0.0266649 prot_G01696 [chloroplast] + 0.0118793 prot_G01761 [chloroplast] + 0.0144323 prot_P56761 [chloroplast] + 0.00342562 prot_P56779 [chloroplast] + 0.00150243 prot_P56781 [chloroplast] + 0.0025454 prot_P56782 [chloroplast] + 0.00239724 prot_P56790 [chloroplast] + 0.00163125 prot_P60129 [chloroplast] + 0.00139477 prot_P61839 [chloroplast] + 0.00161446 prot_P62095 [chloroplast] + 0.00152104 prot_P62100 [chloroplast] + 0.00138054 prot_P62109 [chloroplast] + 0.00172321 prot_P62113 [chloroplast] => O2, oxygen [chloroplast] + 4 H+, proton [thylakoidLumen] + 2 Plastoquinol-9 [chloroplast]
   Genes: ATTanz_1_CG10590 and ATTanz_1_CG10730 and ATTanz_1_CG10940 and ATTanz_1_CG12230 and ATTanz_1_1G15490 and ATTanz_1_1G42390 and ATTanz_1_1G59910 and ATTanz_1_1G70640 and ATTanz_1_2G14190 and ATTanz_1_2G29960 and ATTanz_1_3G30260 and ATTanz_1_4G14150 and ATTanz_1_5G66040 and AtCg00070 and AtCg00080 and AtCg00220 and AtCg00270 and AtCg00300 and AtCg00550 and AtCg00560 and AtCg00570 and AtCg00580 and AtCg00690 and AtCg00700

477. photosystem II, EC 1.10.3.9
   2 H2O, water [chloroplast] + 4 H+, proton [chloroplast] + 4 Photon [chloroplast] + 2 Plastoquinone-9 [chloroplast] + 0.00847227 prot_G00024 [chloroplast] + 0.00585607 prot_G00137 [chloroplast] + 0.00852701 prot_G00232 [chloroplast] + 0.0043989 prot_G00284 [chloroplast] + 0.00411388 prot_G00503 [chloroplast] + 0.00354605 prot_G00579 [chloroplast] + 0.00334461 prot_G00816 [chloroplast] + 0.00747528 prot_G01199 [chloroplast] + 0.0106338 prot_G01365 [chloroplast] + 0.0033811 prot_G01568 [chloroplast] + 0.0162694 prot_G01576 [chloroplast] + 0.0266649 prot_G01698 [chloroplast] + 0.0118793 prot_G01761 [chloroplast] + 0.0144323 prot_P56761 [chloroplast] + 0.00342562 prot_P56779 [chloroplast] + 0.00150243 prot_P56781 [chloroplast] + 0.0025454 prot_P56782 [chloroplast] + 0.00239724 prot_P56790 [chloroplast] + 0.00163125 prot_P60129 [chloroplast] + 0.00139477 prot_P61839 [chloroplast] + 0.00161446 prot_P62095 [chloroplast] + 0.00152104 prot_P62100 [chloroplast] + 0.00138054 prot_P62109 [chloroplast] + 0.00172321 prot_P62113 [chloroplast] => O2, oxygen [chloroplast] + 4 H+, proton [thylakoidLumen] + 2 Plastoquinol-9 [chloroplast]
   Genes: ATTanz_1_CG10540 and ATTanz_1_CG10730 and ATTanz_1_CG10940 and ATTanz_1_CG12230 and ATTanz_1_1G15490 and ATTanz_1_1G42390 and ATTanz_1_1G59910 and ATTanz_1_1G70640 and ATTanz_1_2G14190 and ATTanz_1_2G29960 and ATTanz_1_3G30260 and ATTanz_1_4G14150 and ATTanz_1_5G66040 and AtCg00070 and AtCg00080 and AtCg00220 and AtCg00270 and AtCg00300 and AtCg00550 and AtCg00560 and AtCg00570 and AtCg00580 and AtCg00690 and AtCg00700

478. photosystem II, EC 1.10.3.9
   2 H2O, water [chloroplast] + 4 H+, proton [chloroplast] + 4 Photon [chloroplast] + 2 Plastoquinone-9 [chloroplast] + 0.00847227 prot_G00024 [chloroplast] + 0.00585607 prot_G00137 [chloroplast] + 0.00852701 prot_G00232 [chloroplast] + 0.0043989 prot_G00284 [chloroplast] + 0.00411388 prot_G00503 [chloroplast] + 0.00354605 prot_G00579 [chloroplast] + 0.00334461 prot_G00816 [chloroplast] + 0.00747528 prot_G01199 [chloroplast] + 0.0106338 prot_G01365 [chloroplast] + 0.0162694 prot_G01576 [chloroplast] + 0.0033811 prot_G01636 [chloroplast] + 0.0118793 prot_G01761 [chloroplast] + 0.014829 prot_G01779 [chloroplast] + 0.0144323 prot_P56761 [chloroplast] + 0.00342562 prot_P56779 [chloroplast] + 0.00150243 prot_P56781 [chloroplast] + 0.0025454 prot_P56782 [chloroplast] + 0.00239724 prot_P56790 [chloroplast] + 0.00163125 prot_P60129 [chloroplast] + 0.00139477 prot_P61839 [chloroplast] + 0.00161446 prot_P62095 [chloroplast] + 0.00152104 prot_P62100 [chloroplast] + 0.00138054 prot_P62109 [chloroplast] + 0.00172321 prot_P62113 [chloroplast] => O2, oxygen [chloroplast] + 4 H+, proton [thylakoidLumen] + 2 Plastoquinol-9 [chloroplast]
   Genes: ATTanz_1_CG10430 and ATTanz_1_CG10730 and ATTanz_1_CG11040 and ATTanz_1_CG12230 and ATTanz_1_1G15490 and ATTanz_1_1G42390 and ATTanz_1_1G59910 and ATTanz_1_1G70640 and ATTanz_1_2G14190 and ATTanz_1_2G29960 and ATTanz_1_3G30260 and ATTanz_1_4G14150 and ATTanz_1_5G66040 and AtCg00070 and AtCg00080 and AtCg00220 and AtCg00270 and AtCg00300 and AtCg00550 and AtCg00560 and AtCg00570 and AtCg00580 and AtCg00690 and AtCg00700

479. photosystem II, EC 1.10.3.9
   2 H2O, water [chloroplast] + 4 H+, proton [chloroplast] + 4 Photon [chloroplast] + 2 Plastoquinone-9 [chloroplast] + 0.00847227 prot_G00024 [chloroplast] + 0.00585607 prot_G00137 [chloroplast] + 0.00852701 prot_G00232 [chloroplast] + 0.0043989 prot_G00284 [chloroplast] + 0.00411388 prot_G00503 [chloroplast] + 0.00354605 prot_G00579 [chloroplast] + 0.00334461 prot_G00816 [chloroplast] + 0.00721216 prot_G01079 [chloroplast] + 0.0106338 prot_G01365 [chloroplast] + 0.0162694 prot_G01576 [chloroplast] + 0.0033811 prot_G01684 [chloroplast] + 0.0118793 prot_G01761 [chloroplast] + 0.014829 prot_G01779 [chloroplast] + 0.0144323 prot_P56761 [chloroplast] + 0.00342562 prot_P56779 [chloroplast] + 0.00150243 prot_P56781 [chloroplast] + 0.0025454 prot_P56782 [chloroplast] + 0.00239724 prot_P56790 [chloroplast] + 0.00163125 prot_P60129 [chloroplast] + 0.00139477 prot_P61839 [chloroplast] + 0.00161446 prot_P62095 [chloroplast] + 0.00152104 prot_P62100 [chloroplast] + 0.00138054 prot_P62109 [chloroplast] + 0.00172321 prot_P62113 [chloroplast] => O2, oxygen [chloroplast] + 4 H+, proton [thylakoidLumen] + 2 Plastoquinol-9 [chloroplast]
   Genes: ATTanz_1_CG10430 and ATTanz_1_CG10730 and ATTanz_1_CG11570 and ATTanz_1_CG12230 and ATTanz_1_1G15490 and ATTanz_1_1G42390 and ATTanz_1_1G59910 and ATTanz_1_1G70640 and ATTanz_1_2G14190 and ATTanz_1_2G29960 and ATTanz_1_3G30260 and ATTanz_1_4G28350 and ATTanz_1_5G66040 and AtCg00070 and AtCg00080 and AtCg00220 and AtCg00270 and AtCg00300 and AtCg00550 and AtCg00560 and AtCg00570 and AtCg00580 and AtCg00690 and AtCg00700

480. photosystem II, EC 1.10.3.9
   2 H2O, water [chloroplast] + 4 H+, proton [chloroplast] + 4 Photon [chloroplast] + 2 Plastoquinone-9 [chloroplast] + 0.00847227 prot_G00024 [chloroplast] + 0.00585607 prot_G00137 [chloroplast] + 0.00852701 prot_G00232 [chloroplast] + 0.0043989 prot_G00284 [chloroplast] + 0.00411388 prot_G00503 [chloroplast] + 0.00354605 prot_G00579 [chloroplast] + 0.00334461 prot_G00816 [chloroplast] + 0.00747528 prot_G01199 [chloroplast] + 0.0106338 prot_G01365 [chloroplast] + 0.0033811 prot_G01568 [chloroplast] + 0.0162694 prot_G01576 [chloroplast] + 0.0266649 prot_G01619 [chloroplast] + 0.0118793 prot_G01761 [chloroplast] + 0.0144323 prot_P56761 [chloroplast] + 0.00342562 prot_P56779 [chloroplast] + 0.00150243 prot_P56781 [chloroplast] + 0.0025454 prot_P56782 [chloroplast] + 0.00239724 prot_P56790 [chloroplast] + 0.00163125 prot_P60129 [chloroplast] + 0.00139477 prot_P61839 [chloroplast] + 0.00161446 prot_P62095 [chloroplast] + 0.00152104 prot_P62100 [chloroplast] + 0.00138054 prot_P62109 [chloroplast] + 0.00172321 prot_P62113 [chloroplast] => O2, oxygen [chloroplast] + 4 H+, proton [thylakoidLumen] + 2 Plastoquinol-9 [chloroplast]
   Genes: ATTanz_1_CG10500 and ATTanz_1_CG10730 and ATTanz_1_CG10940 and ATTanz_1_CG12230 and ATTanz_1_1G15490 and ATTanz_1_1G42390 and ATTanz_1_1G59910 and ATTanz_1_1G70640 and ATTanz_1_2G14190 and ATTanz_1_2G29960 and ATTanz_1_3G30260 and ATTanz_1_4G14150 and ATTanz_1_5G66040 and AtCg00070 and AtCg00080 and AtCg00220 and AtCg00270 and AtCg00300 and AtCg00550 and AtCg00560 and AtCg00570 and AtCg00580 and AtCg00690 and AtCg00700

481. photosystem II, EC 1.10.3.9
   2 H2O, water [chloroplast] + 4 H+, proton [chloroplast] + 4 Photon [chloroplast] + 2 Plastoquinone-9 [chloroplast] + 0.00847227 prot_G00024 [chloroplast] + 0.00585607 prot_G00137 [chloroplast] + 0.00852701 prot_G00232 [chloroplast] + 0.0043989 prot_G00284 [chloroplast] + 0.00411388 prot_G00503 [chloroplast] + 0.00354605 prot_G00579 [chloroplast] + 0.00334461 prot_G00816 [chloroplast] + 0.00747528 prot_G01199 [chloroplast] + 0.0106338 prot_G01365 [chloroplast] + 0.0033811 prot_G01568 [chloroplast] + 0.0162694 prot_G01576 [chloroplast] + 0.0118793 prot_G01761 [chloroplast] + 0.014829 prot_G01779 [chloroplast] + 0.0144323 prot_P56761 [chloroplast] + 0.00342562 prot_P56779 [chloroplast] + 0.00150243 prot_P56781 [chloroplast] + 0.0025454 prot_P56782 [chloroplast] + 0.00239724 prot_P56790 [chloroplast] + 0.00163125 prot_P60129 [chloroplast] + 0.00139477 prot_P61839 [chloroplast] + 0.00161446 prot_P62095 [chloroplast] + 0.00152104 prot_P62100 [chloroplast] + 0.00138054 prot_P62109 [chloroplast] + 0.00172321 prot_P62113 [chloroplast] => O2, oxygen [chloroplast] + 4 H+, proton [thylakoidLumen] + 2 Plastoquinol-9 [chloroplast]
   Genes: ATTanz_1_CG10430 and ATTanz_1_CG10730 and ATTanz_1_CG10940 and ATTanz_1_CG12230 and ATTanz_1_1G15490 and ATTanz_1_1G42390 and ATTanz_1_1G59910 and ATTanz_1_1G70640 and ATTanz_1_2G14190 and ATTanz_1_2G29960 and ATTanz_1_3G30260 and ATTanz_1_4G14150 and ATTanz_1_5G66040 and AtCg00070 and AtCg00080 and AtCg00220 and AtCg00270 and AtCg00300 and AtCg00550 and AtCg00560 and AtCg00570 and AtCg00580 and AtCg00690 and AtCg00700

482. photosystem II, EC 1.10.3.9
   2 H2O, water [chloroplast] + 4 H+, proton [chloroplast] + 4 Photon [chloroplast] + 2 Plastoquinone-9 [chloroplast] + 0.00847227 prot_G00024 [chloroplast] + 0.00585607 prot_G00137 [chloroplast] + 0.00852701 prot_G00232 [chloroplast] + 0.0043989 prot_G00284 [chloroplast] + 0.00411388 prot_G00503 [chloroplast] + 0.00354605 prot_G00579 [chloroplast] + 0.00334461 prot_G00816 [chloroplast] + 0.00747528 prot_G01199 [chloroplast] + 0.0106338 prot_G01365 [chloroplast] + 0.0106965 prot_G01588 [chloroplast] + 0.0033811 prot_G01684 [chloroplast] + 0.0266649 prot_G01696 [chloroplast] + 0.0170967 prot_G01731 [chloroplast] + 0.0144323 prot_P56761 [chloroplast] + 0.00342562 prot_P56779 [chloroplast] + 0.00150243 prot_P56781 [chloroplast] + 0.0025454 prot_P56782 [chloroplast] + 0.00239724 prot_P56790 [chloroplast] + 0.00163125 prot_P60129 [chloroplast] + 0.00139477 prot_P61839 [chloroplast] + 0.00161446 prot_P62095 [chloroplast] + 0.00152104 prot_P62100 [chloroplast] + 0.00138054 prot_P62109 [chloroplast] + 0.00172321 prot_P62113 [chloroplast] => O2, oxygen [chloroplast] + 4 H+, proton [thylakoidLumen] + 2 Plastoquinol-9 [chloroplast]
   Genes: ATTanz_1_CG10360 and ATTanz_1_CG10590 and ATTanz_1_CG11450 and ATTanz_1_CG11570 and ATTanz_1_1G15490 and ATTanz_1_1G42390 and ATTanz_1_1G59910 and ATTanz_1_1G70640 and ATTanz_1_2G14190 and ATTanz_1_2G29960 and ATTanz_1_3G30260 and ATTanz_1_4G14150 and ATTanz_1_5G66040 and AtCg00070 and AtCg00080 and AtCg00220 and AtCg00270 and AtCg00300 and AtCg00550 and AtCg00560 and AtCg00570 and AtCg00580 and AtCg00690 and AtCg00700

483. photosystem II, EC 1.10.3.9
   2 H2O, water [chloroplast] + 4 H+, proton [chloroplast] + 4 Photon [chloroplast] + 2 Plastoquinone-9 [chloroplast] + 0.00847227 prot_G00024 [chloroplast] + 0.00585607 prot_G00137 [chloroplast] + 0.00852701 prot_G00232 [chloroplast] + 0.0043989 prot_G00284 [chloroplast] + 0.00411388 prot_G00503 [chloroplast] + 0.00354605 prot_G00579 [chloroplast] + 0.00334461 prot_G00816 [chloroplast] + 0.00747528 prot_G01199 [chloroplast] + 0.0106338 prot_G01365 [chloroplast] + 0.0106965 prot_G01588 [chloroplast] + 0.0033811 prot_G01684 [chloroplast] + 0.0266649 prot_G01698 [chloroplast] + 0.0170967 prot_G01731 [chloroplast] + 0.0144323 prot_P56761 [chloroplast] + 0.00342562 prot_P56779 [chloroplast] + 0.00150243 prot_P56781 [chloroplast] + 0.0025454 prot_P56782 [chloroplast] + 0.00239724 prot_P56790 [chloroplast] + 0.00163125 prot_P60129 [chloroplast] + 0.00139477 prot_P61839 [chloroplast] + 0.00161446 prot_P62095 [chloroplast] + 0.00152104 prot_P62100 [chloroplast] + 0.00138054 prot_P62109 [chloroplast] + 0.00172321 prot_P62113 [chloroplast] => O2, oxygen [chloroplast] + 4 H+, proton [thylakoidLumen] + 2 Plastoquinol-9 [chloroplast]
   Genes: ATTanz_1_CG10360 and ATTanz_1_CG10540 and ATTanz_1_CG11450 and ATTanz_1_CG11570 and ATTanz_1_1G15490 and ATTanz_1_1G42390 and ATTanz_1_1G59910 and ATTanz_1_1G70640 and ATTanz_1_2G14190 and ATTanz_1_2G29960 and ATTanz_1_3G30260 and ATTanz_1_4G14150 and ATTanz_1_5G66040 and AtCg00070 and AtCg00080 and AtCg00220 and AtCg00270 and AtCg00300 and AtCg00550 and AtCg00560 and AtCg00570 and AtCg00580 and AtCg00690 and AtCg00700

484. photosystem II, EC 1.10.3.9
   2 H2O, water [chloroplast] + 4 H+, proton [chloroplast] + 4 Photon [chloroplast] + 2 Plastoquinone-9 [chloroplast] + 0.00847227 prot_G00024 [chloroplast] + 0.00585607 prot_G00137 [chloroplast] + 0.00852701 prot_G00232 [chloroplast] + 0.0043989 prot_G00284 [chloroplast] + 0.00411388 prot_G00503 [chloroplast] + 0.00354605 prot_G00579 [chloroplast] + 0.00334461 prot_G00816 [chloroplast] + 0.00747528 prot_G01199 [chloroplast] + 0.0106338 prot_G01365 [chloroplast] + 0.0118793 prot_G01589 [chloroplast] + 0.0033811 prot_G01684 [chloroplast] + 0.0266649 prot_G01696 [chloroplast] + 0.0170967 prot_G01731 [chloroplast] + 0.0144323 prot_P56761 [chloroplast] + 0.00342562 prot_P56779 [chloroplast] + 0.00150243 prot_P56781 [chloroplast] + 0.0025454 prot_P56782 [chloroplast] + 0.00239724 prot_P56790 [chloroplast] + 0.00163125 prot_P60129 [chloroplast] + 0.00139477 prot_P61839 [chloroplast] + 0.00161446 prot_P62095 [chloroplast] + 0.00152104 prot_P62100 [chloroplast] + 0.00138054 prot_P62109 [chloroplast] + 0.00172321 prot_P62113 [chloroplast] => O2, oxygen [chloroplast] + 4 H+, proton [thylakoidLumen] + 2 Plastoquinol-9 [chloroplast]
   Genes: ATTanz_1_CG10300 and ATTanz_1_CG10590 and ATTanz_1_CG11450 and ATTanz_1_CG11570 and ATTanz_1_1G15490 and ATTanz_1_1G42390 and ATTanz_1_1G59910 and ATTanz_1_1G70640 and ATTanz_1_2G14190 and ATTanz_1_2G29960 and ATTanz_1_3G30260 and ATTanz_1_4G14150 and ATTanz_1_5G66040 and AtCg00070 and AtCg00080 and AtCg00220 and AtCg00270 and AtCg00300 and AtCg00550 and AtCg00560 and AtCg00570 and AtCg00580 and AtCg00690 and AtCg00700

485. photosystem II, EC 1.10.3.9
   2 H2O, water [chloroplast] + 4 H+, proton [chloroplast] + 4 Photon [chloroplast] + 2 Plastoquinone-9 [chloroplast] + 0.00847227 prot_G00024 [chloroplast] + 0.00585607 prot_G00137 [chloroplast] + 0.00852701 prot_G00232 [chloroplast] + 0.0043989 prot_G00284 [chloroplast] + 0.00411388 prot_G00503 [chloroplast] + 0.00354605 prot_G00579 [chloroplast] + 0.00334461 prot_G00816 [chloroplast] + 0.00747528 prot_G01199 [chloroplast] + 0.0106338 prot_G01365 [chloroplast] + 0.0106965 prot_G01588 [chloroplast] + 0.0266649 prot_G01619 [chloroplast] + 0.0033811 prot_G01684 [chloroplast] + 0.0170967 prot_G01731 [chloroplast] + 0.0144323 prot_P56761 [chloroplast] + 0.00342562 prot_P56779 [chloroplast] + 0.00150243 prot_P56781 [chloroplast] + 0.0025454 prot_P56782 [chloroplast] + 0.00239724 prot_P56790 [chloroplast] + 0.00163125 prot_P60129 [chloroplast] + 0.00139477 prot_P61839 [chloroplast] + 0.00161446 prot_P62095 [chloroplast] + 0.00152104 prot_P62100 [chloroplast] + 0.00138054 prot_P62109 [chloroplast] + 0.00172321 prot_P62113 [chloroplast] => O2, oxygen [chloroplast] + 4 H+, proton [thylakoidLumen] + 2 Plastoquinol-9 [chloroplast]
   Genes: ATTanz_1_CG10360 and ATTanz_1_CG10500 and ATTanz_1_CG11450 and ATTanz_1_CG11570 and ATTanz_1_1G15490 and ATTanz_1_1G42390 and ATTanz_1_1G59910 and ATTanz_1_1G70640 and ATTanz_1_2G14190 and ATTanz_1_2G29960 and ATTanz_1_3G30260 and ATTanz_1_4G14150 and ATTanz_1_5G66040 and AtCg00070 and AtCg00080 and AtCg00220 and AtCg00270 and AtCg00300 and AtCg00550 and AtCg00560 and AtCg00570 and AtCg00580 and AtCg00690 and AtCg00700

486. photosystem II, EC 1.10.3.9
   2 H2O, water [chloroplast] + 4 H+, proton [chloroplast] + 4 Photon [chloroplast] + 2 Plastoquinone-9 [chloroplast] + 0.00847227 prot_G00024 [chloroplast] + 0.00585607 prot_G00137 [chloroplast] + 0.00852701 prot_G00232 [chloroplast] + 0.0043989 prot_G00284 [chloroplast] + 0.00411388 prot_G00503 [chloroplast] + 0.00354605 prot_G00579 [chloroplast] + 0.00334461 prot_G00816 [chloroplast] + 0.00747528 prot_G01199 [chloroplast] + 0.0106338 prot_G01365 [chloroplast] + 0.0106965 prot_G01588 [chloroplast] + 0.0033811 prot_G01684 [chloroplast] + 0.0266649 prot_G01696 [chloroplast] + 0.0167511 prot_G01767 [chloroplast] + 0.0144323 prot_P56761 [chloroplast] + 0.00342562 prot_P56779 [chloroplast] + 0.00150243 prot_P56781 [chloroplast] + 0.0025454 prot_P56782 [chloroplast] + 0.00239724 prot_P56790 [chloroplast] + 0.00163125 prot_P60129 [chloroplast] + 0.00139477 prot_P61839 [chloroplast] + 0.00161446 prot_P62095 [chloroplast] + 0.00152104 prot_P62100 [chloroplast] + 0.00138054 prot_P62109 [chloroplast] + 0.00172321 prot_P62113 [chloroplast] => O2, oxygen [chloroplast] + 4 H+, proton [thylakoidLumen] + 2 Plastoquinol-9 [chloroplast]
   Genes: ATTanz_1_CG10360 and ATTanz_1_CG10590 and ATTanz_1_CG11350 and ATTanz_1_CG11570 and ATTanz_1_1G15490 and ATTanz_1_1G42390 and ATTanz_1_1G59910 and ATTanz_1_1G70640 and ATTanz_1_2G14190 and ATTanz_1_2G29960 and ATTanz_1_3G30260 and ATTanz_1_4G14150 and ATTanz_1_5G66040 and AtCg00070 and AtCg00080 and AtCg00220 and AtCg00270 and AtCg00300 and AtCg00550 and AtCg00560 and AtCg00570 and AtCg00580 and AtCg00690 and AtCg00700

487. photosystem II, EC 1.10.3.9
   2 H2O, water [chloroplast] + 4 H+, proton [chloroplast] + 4 Photon [chloroplast] + 2 Plastoquinone-9 [chloroplast] + 0.00847227 prot_G00024 [chloroplast] + 0.00585607 prot_G00137 [chloroplast] + 0.00852701 prot_G00232 [chloroplast] + 0.0043989 prot_G00284 [chloroplast] + 0.00411388 prot_G00503 [chloroplast] + 0.00354605 prot_G00579 [chloroplast] + 0.00334461 prot_G00816 [chloroplast] + 0.00747528 prot_G01199 [chloroplast] + 0.0106338 prot_G01365 [chloroplast] + 0.0106965 prot_G01588 [chloroplast] + 0.0266649 prot_G01696 [chloroplast] + 0.0033811 prot_G01722 [chloroplast] + 0.0170967 prot_G01731 [chloroplast] + 0.0144323 prot_P56761 [chloroplast] + 0.00342562 prot_P56779 [chloroplast] + 0.00150243 prot_P56781 [chloroplast] + 0.0025454 prot_P56782 [chloroplast] + 0.00239724 prot_P56790 [chloroplast] + 0.00163125 prot_P60129 [chloroplast] + 0.00139477 prot_P61839 [chloroplast] + 0.00161446 prot_P62095 [chloroplast] + 0.00152104 prot_P62100 [chloroplast] + 0.00138054 prot_P62109 [chloroplast] + 0.00172321 prot_P62113 [chloroplast] => O2, oxygen [chloroplast] + 4 H+, proton [thylakoidLumen] + 2 Plastoquinol-9 [chloroplast]
   Genes: ATTanz_1_CG10360 and ATTanz_1_CG10590 and ATTanz_1_CG11450 and ATTanz_1_CG11460 and ATTanz_1_1G15490 and ATTanz_1_1G42390 and ATTanz_1_1G59910 and ATTanz_1_1G70640 and ATTanz_1_2G14190 and ATTanz_1_2G29960 and ATTanz_1_3G30260 and ATTanz_1_4G14150 and ATTanz_1_5G66040 and AtCg00070 and AtCg00080 and AtCg00220 and AtCg00270 and AtCg00300 and AtCg00550 and AtCg00560 and AtCg00570 and AtCg00580 and AtCg00690 and AtCg00700

488. photosystem II, EC 1.10.3.9
   2 H2O, water [chloroplast] + 4 H+, proton [chloroplast] + 4 Photon [chloroplast] + 2 Plastoquinone-9 [chloroplast] + 0.00847227 prot_G00024 [chloroplast] + 0.00585607 prot_G00137 [chloroplast] + 0.00852701 prot_G00232 [chloroplast] + 0.0043989 prot_G00284 [chloroplast] + 0.00411388 prot_G00503 [chloroplast] + 0.00354605 prot_G00579 [chloroplast] + 0.00334461 prot_G00816 [chloroplast] + 0.00747528 prot_G01199 [chloroplast] + 0.0106338 prot_G01365 [chloroplast] + 0.0118793 prot_G01589 [chloroplast] + 0.0033811 prot_G01684 [chloroplast] + 0.0266649 prot_G01698 [chloroplast] + 0.0170967 prot_G01731 [chloroplast] + 0.0144323 prot_P56761 [chloroplast] + 0.00342562 prot_P56779 [chloroplast] + 0.00150243 prot_P56781 [chloroplast] + 0.0025454 prot_P56782 [chloroplast] + 0.00239724 prot_P56790 [chloroplast] + 0.00163125 prot_P60129 [chloroplast] + 0.00139477 prot_P61839 [chloroplast] + 0.00161446 prot_P62095 [chloroplast] + 0.00152104 prot_P62100 [chloroplast] + 0.00138054 prot_P62109 [chloroplast] + 0.00172321 prot_P62113 [chloroplast] => O2, oxygen [chloroplast] + 4 H+, proton [thylakoidLumen] + 2 Plastoquinol-9 [chloroplast]
   Genes: ATTanz_1_CG10300 and ATTanz_1_CG10540 and ATTanz_1_CG11450 and ATTanz_1_CG11570 and ATTanz_1_1G15490 and ATTanz_1_1G42390 and ATTanz_1_1G59910 and ATTanz_1_1G70640 and ATTanz_1_2G14190 and ATTanz_1_2G29960 and ATTanz_1_3G30260 and ATTanz_1_4G14150 and ATTanz_1_5G66040 and AtCg00070 and AtCg00080 and AtCg00220 and AtCg00270 and AtCg00300 and AtCg00550 and AtCg00560 and AtCg00570 and AtCg00580 and AtCg00690 and AtCg00700

489. photosystem II, EC 1.10.3.9
   2 H2O, water [chloroplast] + 4 H+, proton [chloroplast] + 4 Photon [chloroplast] + 2 Plastoquinone-9 [chloroplast] + 0.00847227 prot_G00024 [chloroplast] + 0.00585607 prot_G00137 [chloroplast] + 0.00852701 prot_G00232 [chloroplast] + 0.0043989 prot_G00284 [chloroplast] + 0.00411388 prot_G00503 [chloroplast] + 0.00354605 prot_G00579 [chloroplast] + 0.00334461 prot_G00816 [chloroplast] + 0.00747528 prot_G01199 [chloroplast] + 0.0106338 prot_G01365 [chloroplast] + 0.0106965 prot_G01588 [chloroplast] + 0.0033811 prot_G01684 [chloroplast] + 0.0266649 prot_G01698 [chloroplast] + 0.0167511 prot_G01767 [chloroplast] + 0.0144323 prot_P56761 [chloroplast] + 0.00342562 prot_P56779 [chloroplast] + 0.00150243 prot_P56781 [chloroplast] + 0.0025454 prot_P56782 [chloroplast] + 0.00239724 prot_P56790 [chloroplast] + 0.00163125 prot_P60129 [chloroplast] + 0.00139477 prot_P61839 [chloroplast] + 0.00161446 prot_P62095 [chloroplast] + 0.00152104 prot_P62100 [chloroplast] + 0.00138054 prot_P62109 [chloroplast] + 0.00172321 prot_P62113 [chloroplast] => O2, oxygen [chloroplast] + 4 H+, proton [thylakoidLumen] + 2 Plastoquinol-9 [chloroplast]
   Genes: ATTanz_1_CG10360 and ATTanz_1_CG10540 and ATTanz_1_CG11350 and ATTanz_1_CG11570 and ATTanz_1_1G15490 and ATTanz_1_1G42390 and ATTanz_1_1G59910 and ATTanz_1_1G70640 and ATTanz_1_2G14190 and ATTanz_1_2G29960 and ATTanz_1_3G30260 and ATTanz_1_4G14150 and ATTanz_1_5G66040 and AtCg00070 and AtCg00080 and AtCg00220 and AtCg00270 and AtCg00300 and AtCg00550 and AtCg00560 and AtCg00570 and AtCg00580 and AtCg00690 and AtCg00700

490. photosystem II, EC 1.10.3.9
   2 H2O, water [chloroplast] + 4 H+, proton [chloroplast] + 4 Photon [chloroplast] + 2 Plastoquinone-9 [chloroplast] + 0.00847227 prot_G00024 [chloroplast] + 0.00585607 prot_G00137 [chloroplast] + 0.00852701 prot_G00232 [chloroplast] + 0.0043989 prot_G00284 [chloroplast] + 0.00411388 prot_G00503 [chloroplast] + 0.00354605 prot_G00579 [chloroplast] + 0.00334461 prot_G00816 [chloroplast] + 0.00721216 prot_G01079 [chloroplast] + 0.0106338 prot_G01365 [chloroplast] + 0.0033811 prot_G01636 [chloroplast] + 0.0170967 prot_G01673 [chloroplast] + 0.0118793 prot_G01761 [chloroplast] + 0.014829 prot_G01779 [chloroplast] + 0.0144323 prot_P56761 [chloroplast] + 0.00342562 prot_P56779 [chloroplast] + 0.00150243 prot_P56781 [chloroplast] + 0.0025454 prot_P56782 [chloroplast] + 0.00239724 prot_P56790 [chloroplast] + 0.00163125 prot_P60129 [chloroplast] + 0.00139477 prot_P61839 [chloroplast] + 0.00161446 prot_P62095 [chloroplast] + 0.00152104 prot_P62100 [chloroplast] + 0.00138054 prot_P62109 [chloroplast] + 0.00172321 prot_P62113 [chloroplast] => O2, oxygen [chloroplast] + 4 H+, proton [thylakoidLumen] + 2 Plastoquinol-9 [chloroplast]
   Genes: ATTanz_1_CG10430 and ATTanz_1_CG11040 and ATTanz_1_CG11250 and ATTanz_1_CG12230 and ATTanz_1_1G15490 and ATTanz_1_1G42390 and ATTanz_1_1G59910 and ATTanz_1_1G70640 and ATTanz_1_2G14190 and ATTanz_1_2G29960 and ATTanz_1_3G30260 and ATTanz_1_4G28350 and ATTanz_1_5G66040 and AtCg00070 and AtCg00080 and AtCg00220 and AtCg00270 and AtCg00300 and AtCg00550 and AtCg00560 and AtCg00570 and AtCg00580 and AtCg00690 and AtCg00700

491. photosystem II, EC 1.10.3.9
   2 H2O, water [chloroplast] + 4 H+, proton [chloroplast] + 4 Photon [chloroplast] + 2 Plastoquinone-9 [chloroplast] + 0.00847227 prot_G00024 [chloroplast] + 0.00585607 prot_G00137 [chloroplast] + 0.00852701 prot_G00232 [chloroplast] + 0.0043989 prot_G00284 [chloroplast] + 0.00411388 prot_G00503 [chloroplast] + 0.00354605 prot_G00579 [chloroplast] + 0.00334461 prot_G00816 [chloroplast] + 0.00747528 prot_G01199 [chloroplast] + 0.0106338 prot_G01365 [chloroplast] + 0.0118793 prot_G01589 [chloroplast] + 0.0266649 prot_G01619 [chloroplast] + 0.0033811 prot_G01684 [chloroplast] + 0.0170967 prot_G01731 [chloroplast] + 0.0144323 prot_P56761 [chloroplast] + 0.00342562 prot_P56779 [chloroplast] + 0.00150243 prot_P56781 [chloroplast] + 0.0025454 prot_P56782 [chloroplast] + 0.00239724 prot_P56790 [chloroplast] + 0.00163125 prot_P60129 [chloroplast] + 0.00139477 prot_P61839 [chloroplast] + 0.00161446 prot_P62095 [chloroplast] + 0.00152104 prot_P62100 [chloroplast] + 0.00138054 prot_P62109 [chloroplast] + 0.00172321 prot_P62113 [chloroplast] => O2, oxygen [chloroplast] + 4 H+, proton [thylakoidLumen] + 2 Plastoquinol-9 [chloroplast]
   Genes: ATTanz_1_CG10300 and ATTanz_1_CG10500 and ATTanz_1_CG11450 and ATTanz_1_CG11570 and ATTanz_1_1G15490 and ATTanz_1_1G42390 and ATTanz_1_1G59910 and ATTanz_1_1G70640 and ATTanz_1_2G14190 and ATTanz_1_2G29960 and ATTanz_1_3G30260 and ATTanz_1_4G14150 and ATTanz_1_5G66040 and AtCg00070 and AtCg00080 and AtCg00220 and AtCg00270 and AtCg00300 and AtCg00550 and AtCg00560 and AtCg00570 and AtCg00580 and AtCg00690 and AtCg00700

492. photosystem II, EC 1.10.3.9
   2 H2O, water [chloroplast] + 4 H+, proton [chloroplast] + 4 Photon [chloroplast] + 2 Plastoquinone-9 [chloroplast] + 0.00847227 prot_G00024 [chloroplast] + 0.00585607 prot_G00137 [chloroplast] + 0.00852701 prot_G00232 [chloroplast] + 0.0043989 prot_G00284 [chloroplast] + 0.00411388 prot_G00503 [chloroplast] + 0.00354605 prot_G00579 [chloroplast] + 0.00334461 prot_G00816 [chloroplast] + 0.00747528 prot_G01199 [chloroplast] + 0.0106338 prot_G01365 [chloroplast] + 0.0106965 prot_G01588 [chloroplast] + 0.0266649 prot_G01698 [chloroplast] + 0.0033811 prot_G01722 [chloroplast] + 0.0170967 prot_G01731 [chloroplast] + 0.0144323 prot_P56761 [chloroplast] + 0.00342562 prot_P56779 [chloroplast] + 0.00150243 prot_P56781 [chloroplast] + 0.0025454 prot_P56782 [chloroplast] + 0.00239724 prot_P56790 [chloroplast] + 0.00163125 prot_P60129 [chloroplast] + 0.00139477 prot_P61839 [chloroplast] + 0.00161446 prot_P62095 [chloroplast] + 0.00152104 prot_P62100 [chloroplast] + 0.00138054 prot_P62109 [chloroplast] + 0.00172321 prot_P62113 [chloroplast] => O2, oxygen [chloroplast] + 4 H+, proton [thylakoidLumen] + 2 Plastoquinol-9 [chloroplast]
   Genes: ATTanz_1_CG10360 and ATTanz_1_CG10540 and ATTanz_1_CG11450 and ATTanz_1_CG11460 and ATTanz_1_1G15490 and ATTanz_1_1G42390 and ATTanz_1_1G59910 and ATTanz_1_1G70640 and ATTanz_1_2G14190 and ATTanz_1_2G29960 and ATTanz_1_3G30260 and ATTanz_1_4G14150 and ATTanz_1_5G66040 and AtCg00070 and AtCg00080 and AtCg00220 and AtCg00270 and AtCg00300 and AtCg00550 and AtCg00560 and AtCg00570 and AtCg00580 and AtCg00690 and AtCg00700

493. photosystem II, EC 1.10.3.9
   2 H2O, water [chloroplast] + 4 H+, proton [chloroplast] + 4 Photon [chloroplast] + 2 Plastoquinone-9 [chloroplast] + 0.00847227 prot_G00024 [chloroplast] + 0.00585607 prot_G00137 [chloroplast] + 0.00852701 prot_G00232 [chloroplast] + 0.0043989 prot_G00284 [chloroplast] + 0.00411388 prot_G00503 [chloroplast] + 0.00354605 prot_G00579 [chloroplast] + 0.00334461 prot_G00816 [chloroplast] + 0.00747528 prot_G01199 [chloroplast] + 0.0106338 prot_G01365 [chloroplast] + 0.0106965 prot_G01588 [chloroplast] + 0.0033811 prot_G01684 [chloroplast] + 0.0170967 prot_G01731 [chloroplast] + 0.014829 prot_G01779 [chloroplast] + 0.0144323 prot_P56761 [chloroplast] + 0.00342562 prot_P56779 [chloroplast] + 0.00150243 prot_P56781 [chloroplast] + 0.0025454 prot_P56782 [chloroplast] + 0.00239724 prot_P56790 [chloroplast] + 0.00163125 prot_P60129 [chloroplast] + 0.00139477 prot_P61839 [chloroplast] + 0.00161446 prot_P62095 [chloroplast] + 0.00152104 prot_P62100 [chloroplast] + 0.00138054 prot_P62109 [chloroplast] + 0.00172321 prot_P62113 [chloroplast] => O2, oxygen [chloroplast] + 4 H+, proton [thylakoidLumen] + 2 Plastoquinol-9 [chloroplast]
   Genes: ATTanz_1_CG10360 and ATTanz_1_CG10430 and ATTanz_1_CG11450 and ATTanz_1_CG11570 and ATTanz_1_1G15490 and ATTanz_1_1G42390 and ATTanz_1_1G59910 and ATTanz_1_1G70640 and ATTanz_1_2G14190 and ATTanz_1_2G29960 and ATTanz_1_3G30260 and ATTanz_1_4G14150 and ATTanz_1_5G66040 and AtCg00070 and AtCg00080 and AtCg00220 and AtCg00270 and AtCg00300 and AtCg00550 and AtCg00560 and AtCg00570 and AtCg00580 and AtCg00690 and AtCg00700

494. photosystem II, EC 1.10.3.9
   2 H2O, water [chloroplast] + 4 H+, proton [chloroplast] + 4 Photon [chloroplast] + 2 Plastoquinone-9 [chloroplast] + 0.00847227 prot_G00024 [chloroplast] + 0.00585607 prot_G00137 [chloroplast] + 0.00852701 prot_G00232 [chloroplast] + 0.0043989 prot_G00284 [chloroplast] + 0.00411388 prot_G00503 [chloroplast] + 0.00354605 prot_G00579 [chloroplast] + 0.00334461 prot_G00816 [chloroplast] + 0.00747528 prot_G01199 [chloroplast] + 0.0106338 prot_G01365 [chloroplast] + 0.0118793 prot_G01589 [chloroplast] + 0.0033811 prot_G01684 [chloroplast] + 0.0266649 prot_G01696 [chloroplast] + 0.0167511 prot_G01767 [chloroplast] + 0.0144323 prot_P56761 [chloroplast] + 0.00342562 prot_P56779 [chloroplast] + 0.00150243 prot_P56781 [chloroplast] + 0.0025454 prot_P56782 [chloroplast] + 0.00239724 prot_P56790 [chloroplast] + 0.00163125 prot_P60129 [chloroplast] + 0.00139477 prot_P61839 [chloroplast] + 0.00161446 prot_P62095 [chloroplast] + 0.00152104 prot_P62100 [chloroplast] + 0.00138054 prot_P62109 [chloroplast] + 0.00172321 prot_P62113 [chloroplast] => O2, oxygen [chloroplast] + 4 H+, proton [thylakoidLumen] + 2 Plastoquinol-9 [chloroplast]
   Genes: ATTanz_1_CG10300 and ATTanz_1_CG10590 and ATTanz_1_CG11350 and ATTanz_1_CG11570 and ATTanz_1_1G15490 and ATTanz_1_1G42390 and ATTanz_1_1G59910 and ATTanz_1_1G70640 and ATTanz_1_2G14190 and ATTanz_1_2G29960 and ATTanz_1_3G30260 and ATTanz_1_4G14150 and ATTanz_1_5G66040 and AtCg00070 and AtCg00080 and AtCg00220 and AtCg00270 and AtCg00300 and AtCg00550 and AtCg00560 and AtCg00570 and AtCg00580 and AtCg00690 and AtCg00700